Bradyrhizobium_sp__Leaf396_SEED_model (roschlec/phdproject): Inositol phosphate metabolism
Organism: Bradyrhizobium sp. Leaf396
8 reactions and 6 genes.
The model file names no subsystems; reactions are grouped by the subsystem or pathway that their identifiers have in BiGG, VMH, KEGG or MetaCyc, so a group may be only a fragment of its pathway.

- H2O + Inositol 1-phosphate → Phosphate + L-Inositol in the cytosol_0. 1D myo Inositol 1 phosphate phosphohydrolase (EC 3.1.3.25), encoded by fig|1736363.4.peg.4584.
- S-Adenosyl-L-methionine + L-Inositol ⇌ S-Adenosyl-homocysteine + H+ + 1-O-Methyl-myo-inositol in the cytosol_0. S adenosyl L methionine 1D myo inositol 1 O methyltransferase (EC 2.1.1.40), encoded by fig|1736363.4.peg.7127.
- ATP + Inositol 1,3,4,6-tetrakisphosphate ⇌ ADP + Inositol 1,3,4,5,6-pentakisphosphate in the cytosol_0. ATP:1D-myo-inositol-1,3,4,6-tetrakisphosphate 5-phosphotransferase (EC 2.7.1.140), encoded by fig|1736363.4.peg.1074.
- H2O + 1-Phosphatidyl-1D-myo-inositol 3,4-bisphosphate ⇌ Phosphate + H+ + 1-Phosphatidyl-1D-myo-inositol 3-phosphate in the cytosol_0. 1-phosphatidyl-1D-myo-inositol-3,4-bisphosphate 4-phosphohydrolase (EC 3.1.3.66), encoded by fig|1736363.4.peg.3479.
- H2O + Inositol 3,4-bisphosphate ⇌ Phosphate + 2 H+ + Inositol 3-phosphate in the cytosol_0. D-myo-Inositol-3,4-bisphosphate 4-phosphohydrolase (EC 3.1.3.66), encoded by fig|1736363.4.peg.3479.
- H2O + Phytate ⇌ Phosphate + H+ + Inositol 1,2,3,5,6-pentakisphosphate in the cytosol_0. myo inositol hexakisphosphate 4 phosphohydrolase (EC 3.1.3.26, 3.1.3.62), encoded by fig|1736363.4.peg.3064.
- H2O + Inositol 4-phosphate → Phosphate + L-Inositol in the cytosol_0. 1D myo Inositol 4 phosphate phosphohydrolase (EC 3.1.3.25), encoded by fig|1736363.4.peg.4584.
- ATP + Ins(1,4,5)P3 ⇌ ADP + Inositol 1,3,4,5-tetrakisphosphate in the cytosol_0. ATP:1D-myo-inositol-1,4,5-trisphosphate 3-phosphotransferase (EC 2.7.1.127), encoded by fig|1736363.4.peg.4559.

Genes: fig|1736363.4.peg.4584, fig|1736363.4.peg.1074, fig|1736363.4.peg.3479, fig|1736363.4.peg.3064, fig|1736363.4.peg.4559, fig|1736363.4.peg.7127